De Novo Triacylglycerol Biosynthesis TG(20:0/20:3(8Z,11Z,14Z)/20:2(11Z,14Z)) (SMP0033835, PW034737)

Organism: Homo sapiens
Category: Metabolic

Description
A triglyceride (TG, triacylglycerol, TAG, or triacylglyceride) is an ester derived from glycerol and three fatty acids. Triglycerides are the main constituents of body fat in humans and other animals, as well as vegetable fat. They are also present in the blood to enable the bidirectional transference of adipose fat and blood glucose from the liver, and are a major component of human skin oils. (Wikipedia) De novo biosynthesis of triglycerides is also known as the phosphatidic acid pathway, and it is mainly associated with the liver and adipose tissue. All membrane-localized enzymes are coloured dark green in the image. First, dihydroxyacetone phosphate (or glycerone phosphate) from glycolysis is used by the cytosolic enzyme glycerol-3-phosphate dehydrogenase [NAD(+)] to synthesize sn-glycerol 3-phosphate. Second, the mitochondrial outer membrane enzyme glycerol-3-phosphate acyltransferase esterifies an acyl-group to the sn-1 position of sn-glycerol 3-phosphate to form 1-acyl-sn-glycerol 3-phosphate (lysophosphatidic acid or LPA). The next three steps are localized to the endoplasmic reticulum membrane. The enzyme 1-acyl-sn-glycerol-3-phosphate acyltransferase converts LPA into phosphatidic acid (1,2-diacyl-sn-glycerol 3-phosphate) by esterifying an acyl-group to the sn-2 position of the glycerol backbone. Next, magnesium-dependent phosphatidate phosphatase catalyzes the conversion of phosphatidic acid into diacylglycerol. Last, the enzyme diacylglycerol O-acyltransferase synthesizes triacylglycerol from diacylglycerol and a fatty acyl-CoA.

Reactions and transport
1. NADH + Dihydroxyacetone phosphate + Hydrogen Ion => NAD + Glycerol 3-phosphate; catalyst: Glycerol-3-phosphate dehydrogenase [NAD(+)], cytoplasmic (GPD1)
2. Eicosanoyl-CoA + Glycerol 3-phosphate => Coenzyme A + LPA(20:0/0:0); catalyst: Glycerol-3-phosphate acyltransferase 1, mitochondrial (GPAM)
3. LPA(20:0/0:0) + Dihomo-gamma-Linolenoyl-CoA => Coenzyme A + PA(20:0/20:3(8Z,11Z,14Z)); catalyst: 1-acyl-sn-glycerol-3-phosphate acyltransferase alpha (AGPAT1)
4. Water + PA(20:0/20:3(8Z,11Z,14Z)) => DG(20:0/20:3(8Z,11Z,14Z)/0:0) + Phosphate; catalyst: Phosphatidate phosphatase LPIN1 (LPIN1)
5. DG(20:0/20:3(8Z,11Z,14Z)/0:0) + Eicosadienoyl-CoA => Coenzyme A + TG(20:0/20:3(8Z,11Z,14Z)/20:2(11Z,14Z)); catalyst: Diacylglycerol O-acyltransferase 1 (DGAT1)

Linked pathways
Glycolysis via Dihydroxyacetone phosphate

Proteins
Glycerol-3-phosphate acyltransferase 1, mitochondrial (GPAM, Q9HCL2); Glycerol-3-phosphate dehydrogenase [NAD(+)], cytoplasmic (GPD1, P21695); 1-acyl-sn-glycerol-3-phosphate acyltransferase alpha (AGPAT1, Q99943); Diacylglycerol O-acyltransferase 1 (DGAT1, O75907); Phosphatidate phosphatase LPIN1 (LPIN1, Q14693)

Metabolites
Coenzyme A; DG(20:0/20:3(8Z,11Z,14Z)/0:0); Dihomo-gamma-Linolenoyl-CoA; Dihydroxyacetone phosphate; Eicosadienoyl-CoA; Eicosanoyl-CoA; Glycerol 3-phosphate; Hydrogen Ion; LPA(20:0/0:0); NAD; NADH; PA(20:0/20:3(8Z,11Z,14Z)); Phosphate; TG(20:0/20:3(8Z,11Z,14Z)/20:2(11Z,14Z)); Water

References
PMID 18238778, PMID 21873652, PMID 16214399, PMID 8944226, PMID 24549054, PMID 7772607, PMID 14702039, PMID 17974005